Atrazine degradation in Limosilactobacillus fermentum
Subsystem of Lactobacillus fermentum strain MTCC 25067 (Tjmoutinho/Lactobacillus), a genome-scale metabolic model of Limosilactobacillus fermentum. It holds 4 reactions and 3 genes.
The model file names no subsystems; reactions are grouped by the subsystem or pathway that their identifiers have in BiGG, VMH, KEGG or MetaCyc, so a group may be only a fragment of its pathway.

1. rxn04779 (rxn04779_c), EC 3.5.4.-
   H2O + H+ + Cyromazine <=> NH3 + N-Cyclopropylammeline  (cytosol)
   Genes: 1613_._155_._peg_._670

2. rxn04780 (rxn04780_c), EC 3.5.4.-
   H2O + H+ + N-Cyclopropylammeline <=> NH3 + N-Cyclopropylammelide  (cytosol)
   Genes: 1613_._155_._peg_._670

3. rxn04781 (rxn04781_c), EC 3.5.4.-
   H2O + H+ + N-Cyclopropylammelide <=> Cyanuric acid + Cyclopropylamine  (cytosol)
   Genes: 1613_._155_._peg_._670

4. biuret amidohydrolase (rxn03849_c), EC 3.5.1.84
   H2O + Biuret <=> NH3 + Allophanate  (cytosol)
   Genes: 1613_._155_._peg_._1395 or 1613_._155_._peg_._658

Genes: 1613_._155_._peg_._670, 1613_._155_._peg_._1395, 1613_._155_._peg_._658